sucrose biosynthesis II in an organism or community that the file does not name
Subsystem of output_orthofinder_from_LF82 (PaulineGHG/aucomana), a genome-scale metabolic model of an organism or community that the file does not name. It holds 5 reactions and 6 genes.

1. UTP--glucose-1-phosphate uridylyltransferase
   α-D-glucopyranose 1-phosphate + H+ + UTP <=> UDP-α-D-glucose + diphosphate  (cytosol)
   Genes: (EC042_2279) or (EC042_1291)

2. glucokinase
   D-glucopyranose + ATP => D-glucopyranose 6-phosphate + ADP + H+  (cytosol)
   Genes: EC042_2607

3. glucose-6-phosphate isomerase
   D-glucopyranose 6-phosphate <=> β-D-fructofuranose 6-phosphate  (cytosol)
   Genes: EC042_4395

4. Phosphoglucomutase
   α-D-glucopyranose 1-phosphate <=> D-glucopyranose 6-phosphate  (cytosol)
   Genes: EC042_0716

5. 4-alpha-glucanotransferase
   a plant soluble heteroglycan + D-glucopyranose <=> a plant soluble heteroglycan + maltose  (cytosol)
   Genes: EC042_3677